model (SysBioInra/RBApy): Urea cycle and metabolism of amino groups
Organism: Arabidopsis thaliana
22 reactions and 18 genes.

1. glutamate dehydrogenase, putative, mitochondrial, EC 1.4.1.2, 1.4.1.4
   L-Glutamate_m + NAD+ + H2O_m <-> 2-Oxoglutarate_m + NH3_m + NADH + H+_m  (mitochondrion)
   Genes: AT1G51720

2. aminoacylase, putative / N-acyl-L-amino-acid amidohydrolase, putative, EC 3.5.1.14, 3.5.1.16
   N-Acetylornithine + H2O_c -> Acetate_c + L-Ornithine_c  (cytosol)
   Genes: AT1G44180 or AT1G44820 or AT4G17830

3. arginase, putative, EC 3.5.3.1
   L-Arginine + H2O_c <-> L-Ornithine_c + Urea  (cytosol)
   Genes: ARGAH1 [AT4G08900]

4. ornithine--oxo-acid aminotransferase (ornithine aminotransferase/ornithine ketoacid aminotransferase), putative, EC 2.6.1.13
   L-Ornithine_c + 2-Oxoglutarate_c <-> L-Glutamate 5-semialdehyde + L-Glutamate_c  (cytosol)

5. delta 1-pyrroline-5-carboxylate synthetase A / P5CS A (P5CS1), EC 1.2.1.41
   L-Glutamate 5-semialdehyde + Orthophosphate_c + NADP+ <-> L-Glutamyl 5-phosphate + NADPH + H+_c  (cytosol)
   Genes: P5CS2 [AT3G55610]

6. glutamate dehydrogenase, putative, EC 1.4.1.2, 1.4.1.3
   L-Glutamate_c + NAD+ + H2O_c <-> 2-Oxoglutarate_c + NH3_c + NADH + H+_c  (cytosol)
   Genes: GDH3 [AT3G03910] or GDH2 [AT5G07440] or GDH1 [AT5G18170]

7. acetylornithine aminotransferase, mitochondrial, putative / acetylornithine transaminase, putative / AOTA, putative / ACOAT, putative, EC 2.6.1.11
   N-Acetylornithine + 2-Oxoglutarate_c <-> N-Acetyl-L-glutamate 5-semialdehyde + L-Glutamate_c  (cytosol)

8. delta 1-pyrroline-5-carboxylate synthetase A / P5CS A (P5CS1), EC 1.2.1.41
   ATP_c + L-Glutamate_c -> ADP_c + L-Glutamyl 5-phosphate  (cytosol)
   Genes: P5CS2 [AT3G55610]

9. Carbon-dioxide:ammonia ligase, EC 6.3.4.16
   2 ATP_c + NH3_c + CO2_c + H2O_c <-> 2 ADP_c + Orthophosphate_c + Carbamoyl phosphate  (cytosol)
   Genes: CARB [AT1G29900]

10. ornithine carbamoyltransferase, chloroplast / ornithine transcarbamylase / OTCase (OTC), EC 2.1.3.3
   Carbamoyl phosphate + L-Ornithine_c <-> Orthophosphate_c + L-Citrulline_c  (cytosol)
   Genes: OTC [AT1G75330]

11. arginosuccinate synthase family, EC 6.3.4.5
   ATP_c + L-Citrulline_c + L-Aspartate_c <-> AMP_c + Pyrophosphate_c + N-(L-Arginino)succinate  (cytosol)
   Genes: AT4G24830

12. argininosuccinate lyase (AtArgH), EC 4.3.2.1
   N-(L-Arginino)succinate <-> Fumarate + L-Arginine  (cytosol)
   Genes: AT5G10920

13. semialdehyde dehydrogenase family protein, EC 1.2.1.38
   N-Acetyl-L-glutamate 5-semialdehyde + Orthophosphate_c + NADP+ <-> N-Acetyl-L-glutamate 5-phosphate + NADPH + H+_c  (cytosol)

14. pyrroline-5-carboxylate reductase, EC 1.5.1.2
   L-Proline + NAD+ <-> (S)-1-Pyrroline-5-carboxylate + NADH + H+_c  (cytosol)
   Genes: P5CR [AT5G14800]

15. arginine biosynthesis protein ArgJ family, EC 2.3.1.35
   Acetyl-CoA + L-Glutamate_c -> CoA_c + N-Acetyl-L-glutamate  (cytosol)
   Genes: AT2G37500

16. arginine biosynthesis protein ArgJ family, EC 2.3.1.35
   N-Acetylornithine + L-Glutamate_c <-> L-Ornithine_c + N-Acetyl-L-glutamate  (cytosol)
   Genes: AT2G37500

17. aspartate/glutamate/uridylate kinase family protein, EC 2.7.2.8
   ATP_c + N-Acetyl-L-glutamate -> ADP_c + N-Acetyl-L-glutamate 5-phosphate  (cytosol)
   Genes: NAGK [AT3G57560]

18. urease, putative / urea amidohydrolase, putative, EC 3.5.1.5
   Urea + H2O_c -> CO2_c + 2 NH3_c  (cytosol)

19. ornithine carbamoyltransferase, chloroplast / ornithine transcarbamylase / OTCase (OTC), EC 2.1.3.3
   Carbamoyl phosphate + L-Ornithine_m <-> Orthophosphate_m + L-Citrulline_m  (mitochondrion)
   Genes: OTC [AT1G75330]

20. spermidine synthase 1 (SPDSYN1) / putrescine aminopropyltransferase 1, EC 2.5.1.16
   S-Adenosylmethioninamine + Putrescine -> 5'-Methylthioadenosine + Spermidine  (cytosol)
   Genes: SPDS1 [AT1G23820] or SPDS2 [AT1G70310]

21. Carbon-dioxide:ammonia ligase, EC 6.3.4.16
   2 ATP_p + NH3_p + CO2_p + H2O_p <-> 2 ADP_p + Orthophosphate_p + Carbamoyl phosphate  (plastid)
   Genes: CARB [AT1G29900]

22. ornithine carbamoyltransferase, chloroplast / ornithine transcarbamylase / OTCase (OTC), EC 2.1.3.3
   Carbamoyl phosphate + L-Ornithine_p <-> Orthophosphate_p + L-Citrulline_p  (plastid)
   Genes: OTC [AT1G75330]

Genes: P5CS2, GDH3, GDH2, GDH1, AT1G51720, AT2G37500, ARGAH1, AT1G44180, AT1G44820, AT4G17830, AT5G10920, P5CR, OTC, SPDS1, SPDS2, AT4G24830, NAGK, CARB